De Novo Triacylglycerol Biosynthesis TG(18:4(6Z,9Z,12Z,15Z)/14:0/22:5(7Z,10Z,13Z,16Z,19Z)) (SMP0157950, PW159619)

Organism: Bos taurus
Category: Metabolite Pathway / Metabolic
Propagated by homology from SMP0025771

Description:
A triglyceride (TG, triacylglycerol, TAG, or triacylglyceride) is an ester derived from glycerol and three fatty acids. Triglycerides are the main constituents of body fat in humans and other animals, as well as vegetable fat. They are also present in the blood to enable the bidirectional transference of adipose fat and blood glucose from the liver, and are a major component of human skin oils. (Wikipedia) De novo biosynthesis of triglycerides is also known as the phosphatidic acid pathway, and it is mainly associated with the liver and adipose tissue. All membrane-localized enzymes are coloured dark green in the image. First, dihydroxyacetone phosphate (or glycerone phosphate) from glycolysis is used by the cytosolic enzyme glycerol-3-phosphate dehydrogenase [NAD(+)] to synthesize sn-glycerol 3-phosphate. Second, the mitochondrial outer membrane enzyme glycerol-3-phosphate acyltransferase esterifies an acyl-group to the sn-1 position of sn-glycerol 3-phosphate to form 1-acyl-sn-glycerol 3-phosphate (lysophosphatidic acid or LPA). The next three steps are localized to the endoplasmic reticulum membrane. The enzyme 1-acyl-sn-glycerol-3-phosphate acyltransferase converts LPA into phosphatidic acid (1,2-diacyl-sn-glycerol 3-phosphate) by esterifying an acyl-group to the sn-2 position of the glycerol backbone. Next, magnesium-dependent phosphatidate phosphatase catalyzes the conversion of phosphatidic acid into diacylglycerol. Last, the enzyme diacylglycerol O-acyltransferase synthesizes triacylglycerol from diacylglycerol and a fatty acyl-CoA.

Proteins:
Glycerol-3-phosphate dehydrogenase [NAD(+)], cytoplasmic (GPD1, Q5EA88)

Metabolites:
Clupanodonoyl-CoA; Coenzyme A; DG(18:4(6Z,9Z,12Z,15Z)/14:0/0:0); Dihydroxyacetone phosphate; Glycerol 3-phosphate; Hydrogen Ion; LysoPA(18:4(6Z,9Z,12Z,15Z)/0:0); NAD; NADH; PA(18:4(6Z,9Z,12Z,15Z)/14:0); Phosphate; Stearidonoyl-CoA; Tetradecanoyl-CoA ; TG(18:4(6Z,9Z,12Z,15Z)/14:0/22:5(7Z,10Z,13Z,16Z,19Z)); Water

Reactions among these elements:
1. Dihydroxyacetone phosphate + NADH => Glycerol 3-phosphate + NAD; catalyst: Glycerol-3-phosphate dehydrogenase [NAD(+)], cytoplasmic (GPD1)
2. Stearidonoyl-CoA + Glycerol 3-phosphate => Coenzyme A + LysoPA(18:4(6Z,9Z,12Z,15Z)/0:0); catalyst: Glycerol-3-phosphate acyltransferase (GNPAT)
3. LysoPA(18:4(6Z,9Z,12Z,15Z)/0:0) + Tetradecanoyl-CoA  => Coenzyme A + PA(18:4(6Z,9Z,12Z,15Z)/14:0); catalyst: 1-Acyl-sn-glycerol-3-phosphate acyltransferase
4. PA(18:4(6Z,9Z,12Z,15Z)/14:0) + Water => DG(18:4(6Z,9Z,12Z,15Z)/14:0/0:0) + Phosphate; catalyst: Phosphatidate phosphatase
5. DG(18:4(6Z,9Z,12Z,15Z)/14:0/0:0) + Clupanodonoyl-CoA => TG(18:4(6Z,9Z,12Z,15Z)/14:0/22:5(7Z,10Z,13Z,16Z,19Z)) + Coenzyme A; catalyst: Diacylglycerol O-acyltransferase

References:
PMID 16305752, PMID 16276094, PMID 11860120, PMID 19393038, PMID 11827942, PMID 12077321